A KEGG organism pathway
Organism: Sphingobium indicum B90A (Prokaryotes > Bacteria > Alphaproteobacteria > Sphingobium)
Genes are placed on KEGG's reference pathway by orthology. The organism may not use every step.

Reactions:
L-Aspartate => 4-Phospho-L-aspartate. ATP + L-Aspartate <=> ADP + 4-Phospho-L-aspartate (R00480, EC 2.7.2.4). Catalysed by aspartate kinase: SIDU_02600.
Sulfate => Adenylyl sulfate. ATP + Sulfate <=> Diphosphate + Adenylyl sulfate (R00529, EC 2.7.7.4). Catalysed by bifunctional enzyme CysN/CysC: SIDU_18235; sulfate adenylyltransferase subunit 2: SIDU_18240.
Pyruvate + L-Aspartate 4-semialdehyde => (2S,4S)-4-Hydroxy-2,3,4,5-tetrahydrodipicolinate. L-Aspartate 4-semialdehyde + Pyruvate <=> (2S,4S)-4-Hydroxy-2,3,4,5-tetrahydrodipicolinate + H2O (R10147, EC 4.3.3.7). Catalysed by 4-hydroxy-tetrahydrodipicolinate synthase: SIDU_02100, SIDU_13325.
(2S,4S)-4-Hydroxy-2,3,4,5-tetrahydrodipicolinate => 2,3,4,5-Tetrahydrodipicolinate. 2,3,4,5-Tetrahydrodipicolinate + NAD+ + H2O <=> (2S,4S)-4-Hydroxy-2,3,4,5-tetrahydrodipicolinate + NADH + H+ (R04198, EC 1.17.1.8). Catalysed by 4-hydroxy-tetrahydrodipicolinate reductase: SIDU_05160.
(2S,4S)-4-Hydroxy-2,3,4,5-tetrahydrodipicolinate => 2,3,4,5-Tetrahydrodipicolinate. 2,3,4,5-Tetrahydrodipicolinate + NADP+ + H2O <=> (2S,4S)-4-Hydroxy-2,3,4,5-tetrahydrodipicolinate + NADPH + H+ (R04199, EC 1.17.1.8). Catalysed by 4-hydroxy-tetrahydrodipicolinate reductase: SIDU_05160.

Other genes on the map:
SIDU_06180: aspartate-semialdehyde dehydrogenase [K00133; EC 1.2.1.11]

The pathway described above: Monobactam biosynthesis - Sphingobium indicum B90A
KEGG pathway sinb00261
Class: Metabolism > Biosynthesis of other secondary metabolites

Monobactams are beta-lactam antibiotics containing a monocyclic beta-lactam nucleus, which is structurally different from penicillin and cephalosporin core structures with another fused ring. This diagram shows biosynthesis of nocardicin A, a naturally occurring monobactam, via the pentapeptide formed by condensation of L-4-hydroxyphenylglycine (L-pHPG), L-arginine and L-serine. Other naturally occurring monobactams are also shown but the biosynthetic pathway is not yet fully characterized. Sulfazecin and other 3-aminomonobactamic acid derivatives are derived from serine or threonine, and tabtoxinine-beta-lactam is a phytotoxin. Aztreonam, a synthetic monobactam originally isolated as SQ 26,180 from Chromobacterium violaceum, is the first clinically used monobactam.
